AGORA2 Acinetobacter pittii CIP 70 29: Atrazine degradation
Organism: Acinetobacter pittii CIP 70 29
4 reactions and 5 genes.

reaction | equation | compartment | EC | gene rule | PMID
BUAMDH: biuret amidohydrolase | Biuret + H2O <=> Allophanate + Ammonium | cytosol | - | F928_RS12005 or WP_002114101.1 or WP_005075435.1 or F928_RS20945 | -
BURTADH: Biuret amidohydrolase | Biuret + H2O + H+ <=> CO2 + Ammonium + Urea | cytosol | - | F928_RS12005 or WP_002114101.1 or WP_005075435.1 or F928_RS20945 | -
EAHTZNEAH: 4-(Ethylamino)-2-hydroxy-6-(isopropylamino)-1,3,5-triazine ethylaminohydrolase | H2O + H+ + Hydroxyatrazine <=> Ethylamine + N-Isopropylammelide | cytosol | - | F928_RS11040 | -
ETHAHISATEAH: 4-(Ethylamino)-2-hydroxy-6-(isopropylamino)-1,3,5-triazine ethylaminohydrolase | 2-Chloro-4-hydroxy-6-amino-1,3,5-triazine + H2O <=> Hydrochloric Acid + Ammelide | cytosol | - | F928_RS11040 | -

Genes: F928_RS12005, WP_002114101.1, WP_005075435.1, F928_RS20945, F928_RS11040